Biosynthesis of unsaturated fatty acids in Escherichia coli (strain B / REL606)
Subsystem of Path2Models BMID000000140505, a genome-scale metabolic model of Escherichia coli (strain B / REL606). It holds 12 reactions and 11 genes.
The model assigns no subsystems; reactions are grouped by the KEGG pathway of their KEGG reaction, so a group may be only a fragment of its pathway. Arrows are two-way because the pipeline did not curate directions.

1. R07765 (MNXR1839_i), EC 1.3.1.93
   H(+) + NADH(2-) + (2E)-Octadecenoyl-[acp] ⇌ Octadecanoyl-[acyl-carrier protein] + NAD(+)  (intracellular)
   Genes: ECB_01265
   KEGG R07765

2. R07764 (MNXR148_i), EC 4.2.1.134
   H2O + (2E)-Octadecenoyl-[acp] ⇌ 3-Hydroxyoctadecanoyl-[acp]  (intracellular)
   Genes: ECB_00178
   KEGG R07764

3. R07763 (MNXR192_i), EC 1.1.1.100
   H(+) + 3-Oxostearoyl-[acp] + NADPH ⇌ 3-Hydroxyoctadecanoyl-[acp] + NADP(+)  (intracellular)
   Genes: ECB_01089
   KEGG R07763

4. R07759 (MNXR60504_i), EC 1.1.1.-, 1.1.1.211, 1.1.1.330
   H(+) + 3-oxooctadecanoyl-CoA(4-) + NADPH ⇌ 3-hydroxyoctadecanoyl-CoA(4-) + NADP(+)  (intracellular)
   Genes: ECB_01089
   KEGG R07759

5. R07760 (MNXR55317_i), EC 4.2.1.-, 4.2.1.134, 4.2.1.17, 4.2.1.74
   H2O + trans-2-octadecenoyl-CoA(4-) ⇌ 3-hydroxyoctadecanoyl-CoA(4-)  (intracellular)
   KEGG R07760

6. R07761 (MNXR60505_i), EC 1.3.1.-, 1.3.1.38
   H(+) + NADPH + trans-2-octadecenoyl-CoA(4-) ⇌ stearoyl-CoA(4-) + NADP(+)  (intracellular)
   KEGG R07761

7. Stearoyl-CoA hydrolase (MNXR1990_i), EC 3.1.2.2, 3.1.2.20
   H2O + stearoyl-CoA(4-) ⇌ H(+) + CoA + stearate  (intracellular)
   Genes: ECB_00404 or ECB_00445
   KEGG R08174

8. R07762 (MNXR36453_i), EC 2.3.1.179, 2.3.1.199, 2.3.1.41
   CO(2) + 3-Oxostearoyl-[acp] + holo-[acyl-carrier protein] ⇌ carboxyacetyl-[acyl-carrier protein] + palmitoyl-[acyl-carrier protein]  (intracellular)
   Genes: ECB_01091 or ECB_02248
   KEGG R07762

9. R07951 (MNXR44311_i), EC 4.2.1.-
   H2O + (2E,6Z,9Z,12Z,15Z,18Z)-Tetracosahexa-2,6,9,12,15,18-enoyl-CoA ⇌ (6Z,9Z,12Z,15Z,18Z)-3-Hydroxytetracosapenta-6,9,12,15,18-enoyl-CoA  (intracellular)
   Genes: ECB_02265 or ECB_03737
   KEGG R07951

10. Palmitoyl-CoA hydrolase (MNXR1988_i), EC 3.1.2.2, 3.1.2.22
   H2O + palmitoyl-CoA ⇌ H(+) + palmitate + CoA  (intracellular)
   Genes: ECB_01227 or ECB_00404 or ECB_00445 or ECB_01775
   KEGG R01274

11. Oleoyl-CoA hydrolase (MNXR1991_i), EC 3.1.2.-, 3.1.2.2, 3.1.2.20
   H2O + oleoyl-CoA(4-) ⇌ H(+) + CoA + oleate  (intracellular)
   Genes: ECB_00404 or ECB_00445
   KEGG R08176

12. R07935 (MNXR44302_i), EC 4.2.1.-, 4.2.1.74
   H2O + (2E,6Z,9Z,12Z,15Z,18Z,21Z)-Tetracosahepta-2,6,9,12,15,18,21-enoyl- CoA ⇌ (6Z,9Z,12Z,15Z,18Z,21Z)-3-Hydroxytetracosahexa-6,9,12,15,18,21- enoyl-CoA  (intracellular)
   Genes: ECB_02265 or ECB_03737
   KEGG R07935

Genes: ECB_01265, ECB_00178, ECB_01091, ECB_02248, ECB_01089, ECB_02265, ECB_03737, ECB_01227, ECB_00404, ECB_00445, ECB_01775